AGORA2 Escherichia coli EC1846: Miscellaneous
Organism: Escherichia coli EC1846
16 reactions and 31 genes.

1. ADP:alpha-D-aldose-1-phosphate adenylyltransferase (AAPAT)
   ADP + beta-L-Aldose 1-phosphate <-> ADP-aldose + phosphate  (cytosol)
   Genes: WP_001090366.1

2. Amide hydrolase (AMDH)
   Amide + H2O <-> R total + Ammonium  (cytosol)
   Genes: WP_001301638.1 or ECEC1846_RS02350

3. cyclic 2,3-diphosphoglycerate synthase (CSDPGS)
   2,3-bisphosphonato-D-glycerate(5-) + ATP + H+ <-> ADP + Cyclic 2,3-bisphospho-D-glycerate + phosphate  (cytosol)
   Genes: WP_001219242.1 or ECEC1846_RS08560

4. D-Glyceraldehyde 3-phosphate phosphatase (GLYALDPP)
   L-arginine + Glyceraldehyde 3-phosphate <-> H+ + L-N2-(2-Carboxyethyl)arginine + phosphate  (cytosol)
   Genes: ECEC1846_RS06310 or WP_000357265.1

5. Carboxylic Acid Dissociation (H2CO3D), EC 4.2.1.1
   CO2 + H2O <-> H+ + Bicarbonate  (cytosol)
   Genes: (ECEC1846_RS23395 or ECEC1846_RS24580 or WP_000658652.1) or WP_000651595.1

6. Peptidylproline Cis-Trans-Isomerase (HMR_9492), EC 5.2.1.8
   Peptidylproline-(Omega=0) <-> Peptidylproline-(Omega=180)  (cytosol)
   Genes: WP_000861334.1

7. Aminoacyl-tRNA Aminoacylhydrolase (HMR_9522), EC 3.1.1.29
   N-Substituted-Aminoacyl-tRNA + H2O -> N-Substituted-Amino-Acid + tRNA  (cytosol)
   Genes: ECEC1846_RS03025

8. S-Adenosyl-L-Methionine:2- (3-Carboxy-3-Aminopropyl)-L-Histidine Methyltransferase (HMR_9549), EC 2.1.1.98
   Peptide-2-[3-Carboxy-3-(Methylammonio)Propyl]-L-Histidine + S-Adenosyl-L-homocysteine + H+ <-> Peptide-2-(3-Carboxy-3-Aminopropyl)-L-Histidine + S-Adenosyl-L-methionine  (cytosol)
   Genes: WP_000838077.1 or ECEC1846_RS19360 or WP_000068725.1

9. alcohol:NAD+ oxidoreductase (OHNADOR)
   2-Hydroxymethylnaphthalene + NAD+ <-> 2-Naphthaldehyde + H+ + NADH  (cytosol)
   Genes: ECEC1846_RS17375 or ECEC1846_RS00980 or ECEC1846_RS04335 or ECEC1846_RS16090 or ECEC1846_RS23455

10. alcohol:NAD+ oxidoreductase (OHOR)
   1-Hydroxymethylnaphthalene + NAD+ <-> 1-Naphthaldehyde + H+ + NADH  (cytosol)
   Genes: ECEC1846_RS23455 or ECEC1846_RS17375 or ECEC1846_RS00980 or ECEC1846_RS16090 or ECEC1846_RS04335

11. Orthophosphoric-monoester phosphohydrolase (alkaline optimum) (OPMEPH)
   H2O + Phosphate monoester <-> H+ + alcohol + phosphate  (cytosol)
   Genes: WP_000114290.1 or WP_000985542.1

12. NAD+:peptide-diphthamide N-(ADP-D-ribosyl)transferase (PDT)
   NAD+ + Peptide diphthamide <-> H+ + Nicotinamide + Peptide N-(ADP-D-ribosyl)diphthamide  (cytosol)
   Genes: ECEC1846_RS00485 or WP_000477811.1

13. primary_alcohol:NAD+ oxidoreductase (POHNADOR)
   Primary alcohol + NAD+ <-> Aldehyde + H+ + NADH  (cytosol)
   Genes: ECEC1846_RS23455 or ECEC1846_RS17375 or ECEC1846_RS00980 or ECEC1846_RS16090 or ECEC1846_RS04335

14. [Acetyl-CoA carboxylase] phosphate phosphohydrolase (PPH)
   [Acetyl-CoA carboxylase] phosphate + H2O <-> [Acetyl-CoA carboxylase] + H+ + phosphate  (cytosol)
   Genes: WP_000057871.1 or WP_000482901.1

15. Peroxidase (Multiple Substrates) (PRDX), EC 1.11.1.21, 1.11.1.6, 1.11.1.7
   Hydrogen peroxide + methanol -> formaldehyde + 2 H2O  (cytosol)
   Genes: (ECEC1846_RS19270 or WP_000488340.1 or ECEC1846_RS02420 or ECEC1846_RS14705) or (ECEC1846_RS19270 or ECEC1846_RS02420)

16. Secondary_alcohol:NAD+ oxidoreductase (SOHOR)
   Secondary alcohol + NAD+ <-> H+ + Ketone + NADH  (cytosol)
   Genes: ECEC1846_RS17375 or ECEC1846_RS04335 or ECEC1846_RS00980 or ECEC1846_RS16090 or ECEC1846_RS23455